Lactobacillus sp. HMSC056D05 (Tjmoutinho/Lactobacillus): Porphyrin and chlorophyll metabolism
Organism: Lactobacillus sp. HMSC056D05
14 reactions and 3 genes.
The model file names no subsystems; reactions are grouped by the subsystem or pathway that their identifiers have in BiGG, VMH, KEGG or MetaCyc, so a group may be only a fragment of its pathway.

- ATP + L-Glutamate + tRNA-Glu => PPi + AMP + H+ + L-Glutamyl-tRNA-Glu in the cytosol. L-Glutamate:tRNA(Glu) ligase (AMP-forming) (EC 6.1.1.17, 6.1.1.24), encoded by 1739473_._3_._peg_._3104.
- O2 + 2 H+ + CoproporphyrinogenIII <=> 2 H2O + 2 CO2 + ProtoporphyrinogenIX in the cytosol. Coproporphyrinogen:oxygen oxidoreductase(decarboxylating) (EC 1.3.3.3), encoded by 1739473_._3_._peg_._2272.
- Protoporphyrin + Fe2+ <=> Heme + 2 H+ in the cytosol. protoheme ferro-lyase (protoporphyrin-forming) (EC 4.99.1.1), encoded by 1739473_._3_._peg_._484.
- ATP + H+ + Cobinamide => Triphosphate + Adenosyl cobinamide in the cytosol. ATP:cobinamide Cobeta-adenosyltransferase (EC 2.5.1.17), no gene assigned.
- ATP + Adenosyl cobinamide => ADP + H+ + Adenosyl cobinamide phosphate in the cytosol. Adenosyl cobinamide kinase (EC 2.7.1.156), no gene assigned.
- GTP + Adenosyl cobinamide phosphate => PPi + H+ + Adenosylcobinamide-GDP in the cytosol. Adenosyl cobinamide phosphate guanyltransferase (EC 2.7.7.62), no gene assigned.
- alpha-Ribazole + Adenosylcobinamide-GDP => H+ + GMP + Calomide in the cytosol. Adenosylcobalamin 5'-phosphate synthase (EC 2.7.8.26), no gene assigned.
- 4 CO2 + CoproporphyrinogenIII => 4 H+ + UroporphyrinogenIII in the cytosol. Uroporphyrinogen-III carboxy-lyase (EC 4.1.1.37), no gene assigned.
- 2 S-Adenosyl-L-methionine + UroporphyrinogenIII => 2 S-Adenosyl-homocysteine + H+ + Precorrin 2 in the cytosol. S-Adenosyl-L-methionine:uroporphyrin-III C-methyltransferase (EC 2.1.1.107), no gene assigned.
- NAD + Precorrin 2 => NADH + 2 H+ + Sirohydrochlorin in the cytosol. S-Adenosyl-L-methionine:uroporphyrin-III C-methyltransferase (EC 1.3.1.76), no gene assigned.
- Sirohydrochlorin + Fe2+ => 2 H+ + Siroheme in the cytosol. S-Adenosyl-L-methionine:uroporphyrin-III C-methyltransferase (EC 4.99.1.4), no gene assigned.
- 6 H2O + 2 Protoporphyrin => 3 O2 + 2 ProtoporphyrinogenIX in the cytosol. Protoporphyrinogen-IX:oxygen oxidoreductase (EC 1.3.3.4), no gene assigned.
- Nicotinate ribonucleotide + Dimethylbenzimidazole => H+ + Niacin + alpha-Ribazole 5'-phosphate in the cytosol. Nicotinate-nucleotide:dimethylbenzimidazole phospho-D-ribosyltransferase (EC 2.4.2.21), no gene assigned.
- H2O + alpha-Ribazole 5'-phosphate => Phosphate + alpha-Ribazole in the cytosol. alpha-ribazole 5-phosphate phosphatase (EC 3.1.3.73), no gene assigned.

Genes: 1739473_._3_._peg_._3104, 1739473_._3_._peg_._2272, 1739473_._3_._peg_._484